AGORA2 Staphylococcus aureus M1078: Purine catabolism
Organism: Staphylococcus aureus M1078
10 reactions and 9 genes.

1. 5aizc decarboxylase, EC 4.1.1.21
   5-amino-1-(5-phospho-D-ribosyl)imidazole-4-carboxylate + H+ -> 5-amino-1-(5-phospho-D-ribosyl)imidazole + CO2  (cytosol)
   Genes: (I892_RS06255 and I892_RS06260) or I892_RS06260 or I892_RS06255

2. adenosine hydrolase, EC 3.2.2.8
   Adenosine + H2O -> Adenine + D-ribose  (cytosol)
   Genes: I892_RS15995

3. Purine-Nucleoside Phosphorylase (Deoxyadenosine), EC 2.4.2.1
   2-deoxyadenosine + phosphate <-> 2-Deoxy-D-ribose 1-phosphate + Adenine  (cytosol)
   Genes: I892_RS12030 or I892_RS15475

4. Purine-Nucleoside Phosphorylase (Deoxyguanosine), EC 2.4.2.1, 2.4.2.4
   Deoxyguanosine + phosphate <-> 2-Deoxy-D-ribose 1-phosphate + Guanine  (cytosol)
   Genes: I892_RS12030 or I892_RS15475

5. Purine-Nucleoside Phosphorylase (Deoxyinosine), EC 2.4.2.1, 2.4.2.4
   Deoxyinosine + phosphate <-> 2-Deoxy-D-ribose 1-phosphate + Hypoxanthine  (cytosol)
   Genes: I892_RS12030 or I892_RS15475

6. Purine-Nucleoside Phosphorylase (Inosine), EC 2.4.2.1, 2.4.2.15
   Inosine + phosphate <-> Hypoxanthine + alpha-D-Ribose 1-phosphate  (cytosol)
   Genes: I892_RS15475 or I892_RS12030

7. Purine-Nucleoside Phosphorylase (Guanosine), EC 2.4.2.1, 2.4.2.15
   Guanosine + phosphate <-> Guanine + alpha-D-Ribose 1-phosphate  (cytosol)
   Genes: I892_RS15475 or I892_RS12030

8. 5-Nucleotidase (IMP), EC 3.1.3.5, 3.1.3.99
   H2O + IMP -> Inosine + phosphate  (cytosol)
   Genes: I892_RS14975

9. xanthine phosphoribosyltransferase, EC 2.4.2.22, 2.4.2.8
   5-Phospho-alpha-D-ribose 1-diphosphate + Xanthine -> Diphosphate + Xanthosine 5-phosphate  (cytosol)
   Genes: 1303783.3.2531.peg

10. Xanthine phosphoribosyltransferase, reversible, EC 2.4.2.22, 2.4.2.8
   Diphosphate + Xanthosine 5-phosphate <-> 5-Phospho-alpha-D-ribose 1-diphosphate + Xanthine  (cytosol)
   Genes: I892_RS17180 or I892_RS16690